EMBL GEMs Bacillus massilioanorexius AP8: Nucleotide Salvage Pathway
Organism: Bacillus massilioanorexius AP8
94 reactions and 62 genes.
The model file names no subsystems; reactions are grouped by the subsystem or pathway that their identifiers have in BiGG, VMH, KEGG or MetaCyc, so a group may be only a fragment of its pathway.

1. 2',3'-cyclic-nucleotide phosphodiesterase (UMP) (periplasm), EC 3.1.4.16
   2',3'-Cyclic UMP + H2O -> 3'-UMP + H+  (periplasm)
   Genes: WP_034294275.1

2. 3'-nucleotidase (UMP) (periplasm), EC 3.1.3.6
   3'-UMP + H2O -> Phosphate + Uridine  (periplasm)
   Genes: WP_034294275.1

3. 2',3'-cyclic-nucleotide phosphodiesterase (CMP) (periplasm), EC 3.1.4.16
   2',3'-Cyclic CMP + H2O -> 3'-cmp + H+  (periplasm)
   Genes: WP_034294275.1

4. 3'-nucleotidase (CMP) (periplasm), EC 3.1.3.6
   3'-cmp + H2O -> Cytidine + Phosphate  (periplasm)
   Genes: WP_034294275.1

5. 2',3'-cyclic-nucleotide phosphodiesterase (AMP) (periplasm), EC 3.1.4.16
   2',3'-Cyclic AMP + H2O -> 3'-AMP + H+  (periplasm)
   Genes: WP_034294275.1

6. 3'-nucleotidase (AMP) (periplasm), EC 3.1.3.6
   3'-AMP + H2O -> Adenosine + Phosphate  (periplasm)
   Genes: WP_034294275.1

7. 2',3'-cyclic-nucleotide phosphodiesterase (GMP) (periplasm), EC 3.1.4.16
   2',3'-Cyclic GMP + H2O -> 3'-GMP + H+  (periplasm)
   Genes: WP_034294275.1

8. 3'-nucleotidase (GMP) (periplasm), EC 3.1.3.6
   3'-GMP + H2O -> Guanosine + Phosphate  (periplasm)
   Genes: WP_034294275.1

9. Adenylate kinase, EC 2.7.4.3
   AMP + ATP <-> 2 ADP  (cytosol)
   Genes: WP_019244397.1

10. ATP amine hydrolysis (spontaneous), EC 3.5.4.18
   ATP + H+ + H2O -> ITP + Ammonium  (cytosol)
   Genes: none (spontaneous)

11. Nucleoside-triphosphatase (ITP), EC 3.6.1.5
   H2O + ITP -> H+ + IDP + Phosphate  (cytosol)
   Genes: WP_019242356.1 or WP_019243913.1

12. Nucleoside triphosphate pyrophosphorylase (itp), EC 3.6.1.8
   H2O + ITP -> H+ + IMP + Diphosphate  (cytosol)
   Genes: WP_019242831.1 or WP_019244503.1

13. Cytosine deaminase, EC 3.5.4.1
   Cytosine + H+ + H2O -> Ammonium + Uracil  (cytosol)
   Genes: WP_019242950.1

14. Deoxyuridine phosphorylase, EC 2.4.2.4
   Deoxyuridine + Phosphate <-> 2-Deoxy-D-ribose 1-phosphate + Uracil  (cytosol)
   Genes: WP_019242110.1 or WP_019242111.1 or WP_026089436.1

15. Purine-nucleoside phosphorylase (Deoxyadenosine), EC 2.4.2.1
   Deoxyadenosine + Phosphate <-> 2-Deoxy-D-ribose 1-phosphate + Adenine  (cytosol)
   Genes: WP_019241848.1 or WP_019242111.1 or WP_026089436.1

16. Purine-nucleoside phosphorylase (Deoxyguanosine), EC 2.4.2.4
   Deoxyguanosine + Phosphate <-> 2-Deoxy-D-ribose 1-phosphate + Guanine  (cytosol)
   Genes: WP_019241848.1 or WP_019242111.1

17. Purine-nucleoside phosphorylase (Deoxyinosine), EC 2.4.2.4
   Deoxyinosine + Phosphate <-> 2-Deoxy-D-ribose 1-phosphate + Hypoxanthine  (cytosol)
   Genes: WP_019241848.1 or WP_019242111.1

18. Thymidine phosphorylase, EC 2.4.2.4
   Phosphate + Thymidine <-> 2-Deoxy-D-ribose 1-phosphate + Thymine  (cytosol)
   Genes: WP_019242110.1

19. Hypoxanthine dehydrogenase, EC 1.17.1.4
   H2O + Hypoxanthine + Nicotinamide adenine dinucleotide -> H+ + Nicotinamide adenine dinucleotide - reduced + Xanthine  (cytosol)
   Genes: WP_019244306.1 or WP_081591303.1 or (WP_019244304.1 and WP_019244305.1 and WP_034294992.1)

20. Purine-nucleoside phosphorylase (Xanthosine), EC 2.4.2.1
   Phosphate + Xanthosine <-> Alpha-D-Ribose 1-phosphate + Xanthine  (cytosol)
   Genes: WP_019241848.1 or WP_019242111.1

21. Purine-nucleoside phosphorylase (Adenosine), EC 2.4.2.1
   Adenosine + Phosphate <-> Adenine + Alpha-D-Ribose 1-phosphate  (cytosol)
   Genes: WP_019241848.1 or WP_019242111.1 or WP_026089436.1

22. Adenine deaminase, EC 3.5.4.2
   Adenine + H+ + H2O -> Hypoxanthine + Ammonium  (cytosol)
   Genes: WP_019241113.1 or WP_019243704.1

23. Hypoxanthine phosphoribosyltransferase (Hypoxanthine), EC 2.4.2.8
   Hypoxanthine + 5-Phospho-alpha-D-ribose 1-diphosphate -> IMP + Diphosphate  (cytosol)
   Genes: WP_019244493.1

24. Purine-nucleoside phosphorylase (Inosine), EC 2.4.2.15
   Inosine + Phosphate <-> Hypoxanthine + Alpha-D-Ribose 1-phosphate  (cytosol)
   Genes: WP_019241848.1 or WP_019242111.1

25. Purine-nucleoside phosphorylase (Guanosine), EC 2.4.2.15
   Guanosine + Phosphate <-> Guanine + Alpha-D-Ribose 1-phosphate  (cytosol)
   Genes: WP_019241848.1 or WP_019242111.1

26. Guanine phosphoribosyltransferase, EC 2.4.2.8
   Guanine + 5-Phospho-alpha-D-ribose 1-diphosphate -> GMP + Diphosphate  (cytosol)
   Genes: WP_019244493.1 or WP_019244513.1

27. Guanylate kinase (GMP:ATP), EC 2.7.4.8
   ATP + GMP <-> ADP + GDP  (cytosol)
   Genes: WP_026089278.1

28. 5'-nucleotidase (GMP), EC 3.1.3.5
   GMP + H2O -> Guanosine + Phosphate  (cytosol)
   Genes: WP_034294275.1

29. Pyrimidine-nucleoside phosphorylase (uracil), EC 2.4.2.3
   Phosphate + Uridine <-> Alpha-D-Ribose 1-phosphate + Uracil  (cytosol)
   Genes: WP_019242110.1

30. Uracil phosphoribosyltransferase, EC 2.4.2.9
   5-Phospho-alpha-D-ribose 1-diphosphate + Uracil -> Diphosphate + UMP  (cytosol)
   Genes: WP_019242381.1 or WP_019243208.1

31. 5'-nucleotidase (UMP), EC 3.1.3.5
   H2O + UMP -> Phosphate + Uridine  (cytosol)
   Genes: WP_019241650.1 or WP_019242222.1 or WP_019244291.1 or WP_034294275.1

32. Uridine kinase  ATPUridine, EC 2.7.1.48
   ATP + Uridine -> ADP + H+ + UMP  (cytosol)
   Genes: WP_019242689.1

33. UMP kinase, EC 2.7.4.4
   ATP + UMP <-> ADP + UDP  (cytosol)
   Genes: WP_019242047.1 or WP_019242278.1

34. Uridine kinase (GTP:Uridine), EC 2.7.1.48
   GTP + Uridine -> GDP + H+ + UMP  (cytosol)
   Genes: WP_019242689.1

35. Adenine phosphoribosyltransferase, EC 2.4.2.8
   Adenine + 5-Phospho-alpha-D-ribose 1-diphosphate -> AMP + Diphosphate  (cytosol)
   Genes: WP_019242724.1 or WP_019244513.1

36. Xanthine dehydrogenase, EC 1.17.1.4
   H2O + Nicotinamide adenine dinucleotide + Xanthine -> H+ + Nicotinamide adenine dinucleotide - reduced + Urate  (cytosol)
   Genes: WP_019244306.1 or WP_081591303.1 or (WP_019244304.1 and WP_019244305.1 and WP_034294992.1)

37. Xanthine phosphoribosyltransferase, EC 2.4.2.8
   5-Phospho-alpha-D-ribose 1-diphosphate + Xanthine -> Diphosphate + Xanthosine 5'-phosphate  (cytosol)
   Genes: WP_019241950.1

38. 5'-nucleotidase (XMP), EC 3.1.3.5
   H2O + Xanthosine 5'-phosphate -> Phosphate + Xanthosine  (cytosol)
   Genes: WP_034294275.1

39. Cytidylate kinase (CMP), EC 2.7.4.25
   ATP + CMP <-> ADP + CDP  (cytosol)
   Genes: WP_019242047.1

40. Nucleoside-diphosphate kinase (ATP:CDP), EC 2.7.4.6
   ATP + CDP <-> ADP + CTP  (cytosol)
   Genes: WP_019242026.1

41. Nucleoside-triphosphatase (CTP), EC 3.6.1.5
   CTP + H2O -> CDP + H+ + Phosphate  (cytosol)
   Genes: WP_019242356.1

42. Ribonucleoside-diphosphate reductase (CDP), EC 1.17.4.1
   CDP + Reduced thioredoxin -> DCDP + H2O + Oxidized thioredoxin  (cytosol)
   Genes: WP_019242534.1 or WP_019242843.1 or (WP_019241465.1 and WP_019241466.1 and WP_019241467.1)

43. Cytidylate kinase (dCMP), EC 2.7.4.25
   ATP + DCMP <-> ADP + DCDP  (cytosol)
   Genes: WP_019242047.1

44. Nucleoside-diphosphate kinase (ATP:dCDP), EC 2.7.4.6
   ATP + DCDP <-> ADP + DCTP  (cytosol)
   Genes: WP_019242026.1

45. Nucleoside triphosphate pyrophosphorylase (dctp), EC 3.6.1.65
   DCTP + H2O -> DCMP + H+ + Diphosphate  (cytosol)
   Genes: WP_019243002.1 or WP_019244503.1

46. 5'-nucleotidase (dCMP), EC 3.1.3.89
   DCMP + H2O -> Deoxycytidine + Phosphate  (cytosol)
   Genes: WP_019241381.1 or WP_034294275.1

47. Deoxycytidine deaminase, EC 3.5.4.5
   Deoxycytidine + H+ + H2O -> Deoxyuridine + Ammonium  (cytosol)
   Genes: WP_019242632.1

48. Deoxyuridine kinase (ATP:Deoxyuridine), EC 2.7.1.21
   ATP + Deoxyuridine -> ADP + DUMP + H+  (cytosol)
   Genes: WP_019243226.1

49. 5'-nucleotidase (dUMP), EC 3.1.3.89
   DUMP + H2O -> Deoxyuridine + Phosphate  (cytosol)
   Genes: WP_019241381.1 or WP_019241650.1 or WP_019242222.1 or WP_019244291.1 or WP_034294275.1

50. Thymidylate synthase, EC 2.1.1.45
   DUMP + 5,10-Methylenetetrahydrofolate -> 7,8-Dihydrofolate + DTMP  (cytosol)
   Genes: WP_019240272.1 or WP_019241881.1

51. DTMP kinase, EC 2.7.4.9
   ATP + DTMP <-> ADP + DTDP  (cytosol)
   Genes: WP_019244533.1

52. Nucleoside-diphosphate kinase (ATP:dTDP), EC 2.7.4.6
   ATP + DTDP <-> ADP + DTTP  (cytosol)
   Genes: WP_019242026.1

53. Nucleoside triphosphate pyrophosphorylase (dttp), EC 3.6.1.19
   DTTP + H2O -> DTMP + H+ + Diphosphate  (cytosol)
   Genes: WP_019244503.1

54. 5'-nucleotidase (dTMP), EC 3.1.3.89
   DTMP + H2O -> Phosphate + Thymidine  (cytosol)
   Genes: WP_019241381.1 or WP_019241650.1 or WP_019242222.1 or WP_019244291.1 or WP_034294275.1

55. Thymidine kinase (ATP:thymidine), EC 2.7.1.21
   ATP + Thymidine -> ADP + DTMP + H+  (cytosol)
   Genes: WP_019243226.1

56. Uridylate kinase (dUMP), EC 2.7.4.9
   ATP + DUMP <-> ADP + DUDP  (cytosol)
   Genes: WP_019242047.1 or WP_019242278.1 or WP_019244533.1

57. Nucleoside-diphosphate kinase (ATP:dUDP), EC 2.7.4.6
   ATP + DUDP <-> ADP + DUTP  (cytosol)
   Genes: WP_019242026.1

58. DUTP diphosphatase, EC 3.6.1.23
   DUTP + H2O -> DUMP + H+ + Diphosphate  (cytosol)
   Genes: WP_019241468.1

59. Nucleoside triphosphate pyrophosphorylase (ctp), EC 3.6.1.8
   CTP + H2O -> CMP + H+ + Diphosphate  (cytosol)
   Genes: WP_019243002.1 or WP_019244503.1

60. Ribonucleoside triphosphate reductase  CTP, EC 1.17.4.2
   CTP + Reduced thioredoxin -> DCTP + H2O + Oxidized thioredoxin  (cytosol)
   Genes: WP_019243037.1 or WP_019243720.1

61. Diguanylate cyclase
   2 GTP -> 2 Diphosphate + Cyclic diguanosine monophosphate  (cytosol)
   Genes: WP_019240427.1 or WP_019242009.1 or WP_019242719.1 or WP_019242974.1 or WP_019243268.1 or WP_019243557.1 or WP_019243802.1 or WP_019243963.1 or WP_026089388.1 or WP_081591267.1

62. GTP amine hydrolysis (spontaneous)
   GTP + H+ + H2O -> Ammonium + XTP  (cytosol)
   Genes: none (spontaneous)

63. Nucleoside triphosphate pyrophosphorylase (xtp), EC 3.6.1.66
   H2O + XTP -> H+ + Diphosphate + Xanthosine 5'-phosphate  (cytosol)
   Genes: WP_019242831.1

64. Linear diguanylate phosphodiesterase
   H2O + 5-Phosphoguanylyl(3->5)guanosine -> 2 GMP + H+  (cytosol)

65. Nucleoside-diphosphate kinase (ATP:GDP), EC 2.7.4.6
   ATP + GDP <-> ADP + GTP  (cytosol)
   Genes: WP_019242026.1

66. Nucleoside-diphosphate kinase (ATP:UDP), EC 2.7.4.6
   ATP + UDP <-> ADP + UTP  (cytosol)
   Genes: WP_019242026.1

67. Nucleoside triphosphate pyrophosphorylase (utp), EC 3.6.1.8
   H2O + UTP -> H+ + Diphosphate + UMP  (cytosol)
   Genes: WP_019244503.1

68. Ribonucleoside triphosphate reductase  UTP, EC 1.17.4.2
   Reduced thioredoxin + UTP -> DUTP + H2O + Oxidized thioredoxin  (cytosol)
   Genes: WP_019243037.1 or WP_019243720.1

69. Nicotinate-nucleotide adenylyltransferase, EC 2.7.7.18
   ATP + H+ + Nicotinate D-ribonucleotide <-> Deamino-NAD+ + Diphosphate  (cytosol)
   Genes: WP_019240945.1 or WP_019242670.1

70. 5'-nucleotidase (CMP), EC 3.1.3.91
   CMP + H2O -> Cytidine + Phosphate  (cytosol)
   Genes: WP_034294275.1

71. Cytidine deaminase, EC 3.5.4.5
   Cytidine + H+ + H2O -> Ammonium + Uridine  (cytosol)
   Genes: WP_019242632.1

72. ATP:cytidine 5'-phosphotransferase, EC 2.7.1.48
   ATP + Cytidine -> ADP + CMP + H+  (cytosol)
   Genes: WP_019242689.1

73. Cytidine kinase (GTP), EC 2.7.1.48
   Cytidine + GTP -> CMP + GDP + H+  (cytosol)
   Genes: WP_019242689.1

74. 5'-nucleotidase (AMP), EC 3.1.3.5
   AMP + H2O -> Adenosine + Phosphate  (cytosol)
   Genes: WP_034294275.1

75. Adenosine kinase, EC 2.7.1.74
   Adenosine + ATP -> ADP + AMP + H+  (cytosol)
   Genes: WP_019244544.1

76. Nucleoside-triphosphatase (GTP), EC 3.6.5.6
   GTP + H2O -> GDP + H+ + Phosphate  (cytosol)
   Genes: WP_019242356.1

77. Nucleoside triphosphate pyrophosphorylase (gtp), EC 3.6.1.8
   GTP + H2O -> GMP + H+ + Diphosphate  (cytosol)
   Genes: WP_019240589.1 or WP_019244503.1

78. Nucleoside triphosphate pyrophosphorylase (atp), EC 3.6.1.8
   ATP + H2O -> AMP + H+ + Diphosphate  (cytosol)
   Genes: WP_019244503.1

79. Ribonucleoside-diphosphate reductase (ADP), EC 1.17.4.1
   ADP + Reduced thioredoxin -> DADP + H2O + Oxidized thioredoxin  (cytosol)
   Genes: WP_019242534.1 or WP_019242843.1 or (WP_019241465.1 and WP_019241466.1 and WP_019241467.1)

80. Deoxyadenylate kinase, EC 2.7.4.3
   ATP + DAMP <-> ADP + DADP  (cytosol)
   Genes: WP_019241997.1 or WP_019244397.1

81. Nucleoside-diphosphate kinase (ATP:dADP), EC 2.7.4.6
   ATP + DADP <-> ADP + DATP  (cytosol)
   Genes: WP_019242026.1

82. DATP amine hydrolysis (spontaneous)
   DATP + H+ + H2O -> DITP + Ammonium  (cytosol)
   Genes: none (spontaneous)

83. Nucleoside triphosphate pyrophosphorylase (ditp), EC 3.6.1.66
   DITP + H2O -> DIMP + H+ + Diphosphate  (cytosol)
   Genes: WP_019242831.1 or WP_019244503.1

84. 5'-nucleotidase (dIMP)
   DIMP + H2O -> Deoxyinosine + Phosphate  (cytosol)
   Genes: WP_019241381.1

85. Nucleoside triphosphate pyrophosphorylase (datp), EC 3.6.1.19
   DATP + H2O -> DAMP + H+ + Diphosphate  (cytosol)
   Genes: WP_019244503.1

86. 5'-nucleotidase (dAMP), EC 3.1.3.89
   DAMP + H2O -> Deoxyadenosine + Phosphate  (cytosol)
   Genes: WP_019241381.1 or WP_034294275.1

87. Ribonucleoside-diphosphate reductase (GDP), EC 1.17.4.1
   GDP + Reduced thioredoxin -> DGDP + H2O + Oxidized thioredoxin  (cytosol)
   Genes: WP_019242534.1 or WP_019242843.1 or (WP_019241465.1 and WP_019241466.1 and WP_019241467.1)

88. Deoxyguanylate kinase (dGMP:ATP), EC 2.7.4.8
   ATP + DGMP <-> ADP + DGDP  (cytosol)
   Genes: WP_026089278.1

89. Nucleoside-diphosphate kinase (ATP:dGDP), EC 2.7.4.6
   ATP + DGDP <-> ADP + DGTP  (cytosol)
   Genes: WP_019242026.1

90. Nucleoside triphosphate pyrophosphorylase (dgtp), EC 3.6.1.19
   DGTP + H2O -> DGMP + H+ + Diphosphate  (cytosol)
   Genes: WP_019240589.1 or WP_019244503.1

91. 5'-nucleotidase (dGMP), EC 3.1.3.89
   DGMP + H2O -> Deoxyguanosine + Phosphate  (cytosol)
   Genes: WP_019241381.1 or WP_034294275.1

92. Ribonucleoside-diphosphate reductase (UDP), EC 1.17.4.1
   Reduced thioredoxin + UDP -> DUDP + H2O + Oxidized thioredoxin  (cytosol)
   Genes: WP_019242534.1 or WP_019242843.1 or (WP_019241465.1 and WP_019241466.1 and WP_019241467.1)

93. Ribonucleoside triphosphate reductase  ATP, EC 1.17.4.2
   ATP + Reduced thioredoxin -> DATP + H2O + Oxidized thioredoxin  (cytosol)
   Genes: WP_019243037.1 or WP_019243720.1

94. Ribonucleoside triphosphate reductase  GTP, EC 1.17.4.2
   GTP + Reduced thioredoxin -> DGTP + H2O + Oxidized thioredoxin  (cytosol)
   Genes: WP_019243037.1 or WP_019243720.1